TCA cycle V (2-oxoglutarate synthase) in an organism or community that the file does not name
Subsystem of output_orthofinder_from_IAI1 (PaulineGHG/aucomana), a genome-scale metabolic model of an organism or community that the file does not name. It holds 8 reactions and 19 genes.

reaction | equation | compartment | EC | gene rule | PMID
FUMHYDR-RXN: anaerobic class I fumarate hydratase (fumarase B) | (S)-malate <-> H2O + fumarate | cytosol | - | (UTI89_C1800) or (UTI89_C1799) or (UTI89_C4715) | -
RXN-14971: fumarate reductase (anaerobic) | an electron-transfer quinone + succinate <-> an electron-transfer quinol + fumarate | cytosol | - | (UTI89_C4754) or (UTI89_C0720) or (UTI89_C4753) or (UTI89_C0719) | -
MALATE-DEH-RXN: malate dehydrogenase, (decarboxylating, NAD-requiring) (malic enzyme) | (S)-malate + NAD+ <-> oxaloacetate + NADH + H+ | cytosol | - | (UTI89_C3667) or (UTI89_C1697) | -
CITSYN-RXN: citrate synthase | acetyl-CoA + H2O + oxaloacetate -> citrate + CoA + H+ | cytosol | - | (UTI89_C0715) or (UTI89_C0364) | -
ACONITATEDEHYDR-RXN: bifunctional aconitate hydratase 2 and 2-methylisocitrate dehydratase | citrate <-> cis-aconitate + H2O | cytosol | - | (UTI89_C0131) or (UTI89_C1547) | -
ACONITATEHYDR-RXN: cis-aconitate hydratase | cis-aconitate + H2O <-> D-threo-isocitrate | cytosol | - | (UTI89_C0131) or (UTI89_C1547) | -
ISOCITDEH-RXN: isocitrate dehydrogenase, specific for NADP+; e14 prophage | D-threo-isocitrate + NADP+ <-> 2-oxoglutarate + CO2 + NADPH | cytosol | - | UTI89_C1342 and UTI89_C1266 | -
SUCCCOASYN-RXN: succinyl-CoA synthetase | succinate + CoA + ATP <-> succinyl-CoA + ADP + phosphate | cytosol | - | (UTI89_C4634 and UTI89_C0723) or (UTI89_C0724 and UTI89_C4635) | -